One subsystem of Model Exported from COBRA Toolbox (Ampholyt/ppa-yli-comparison), a genome-scale metabolic model of Yarrowia lipolytica CLIB122: 20 reactions and 16 genes.

1. alanine glyoxylate transaminase
   L_Alanine + Glyoxylate <-> Pyruvate + Glycine  (cytoplasm)
   Genes: COBRAProtein419 [YALI0E16643g]

2. glycine hydroxymethyltransferase reversible, EC 2.1.2.1
   5 6 7 8 Tetrahydrofolate + L_Serine <-> H2O + Glycine + 5 10 Methylenetetrahydrofolate  (cytoplasm)
   Genes: COBRAProtein322 [YALI0D22484g] and COBRAProtein416 [YALI0E16346g]

3. Glycyl tRNA synthetase, EC 6.1.1.14
   ATP + Glycine + tRNA Gly -> AMP + Diphosphate + Glycyl tRNA Gly  (cytoplasm)
   Genes: COBRAProtein404 [YALI0E14597g]

4. homoserine dehydrogenase NADP irreversible
   H + Nicotinamide adenine dinucleotide phosphate reduced + L Aspartate 4 semialdehyde -> NADP+ + L_Homoserine  (cytoplasm)
   Genes: COBRAProtein235 [YALI0D01089g]

5. homoserine kinase, EC 2.7.1.39
   ATP + L_Homoserine -> H + ADP + O Phospho L homoserine  (cytoplasm)
   Genes: COBRAProtein570 [YALI0F13453g]

6. phosphoglycerate dehydrogenase, EC 1.1.1.95
   NAD+ + 3 Phospho D glycerate -> H + Nicotinamide adenine dinucleotide reduced + 3_Phosphohydroxypyruvate  (cytoplasm)
   Genes: COBRAProtein560 [YALI0F09966g]

7. phosphoserine transaminase, EC 2.6.1.52
   L_Glutamate + 3_Phosphohydroxypyruvate -> 2_Oxoglutarate + O Phospho L serine  (cytoplasm)
   Genes: COBRAProtein541 [YALI0F06468g]

8. phosphoserine phosphatase L serine, EC 3.1.3.3
   H2O + O Phospho L serine -> Phosphate + L_Serine  (cytoplasm)
   Genes: COBRAProtein139 [YALI0B20438g]

9. cystathionine beta synthase, EC 4.2.1.22
   L_Homocysteine + L_Serine -> H2O + L_Cystathionine  (cytoplasm)
   Genes: COBRAProtein291 [YALI0D15268g]

10. L serine deaminase, EC 4.3.1.15, 4.3.1.17, 4.3.1.19
   L_Serine -> Pyruvate + Ammonium  (cytoplasm)
   Genes: COBRAProtein386 [YALI0E10307g]

11. Seryl tRNA synthetase, EC 6.1.1.11
   ATP + L_Serine + tRNA Ser -> AMP + Diphosphate + L Seryl tRNA Ser  (cytoplasm)
   Genes: COBRAProtein76 [YALI0B05918g] or COBRAProtein519 [YALI0F02629g]

12. glycine hydroxymethyltransferase reversible mitochondrial, EC 2.1.2.1
   5 6 7 8 Tetrahydrofolate + L_Serine <-> H2O + Glycine + 5 10 Methylenetetrahydrofolate  (mitochondrion)
   Genes: COBRAProtein322 [YALI0D22484g] and COBRAProtein416 [YALI0E16346g]

13. glycine cleavage complex lipoamide mitochondrial, EC 1.4.4.2
   H + Lipoamide + Glycine <-> CO2 + S_aminomethyldihydrolipoamide  (mitochondrion)
   Genes: COBRAProtein19 [YALI0A09856g]

14. glycine cleavage system lipoamide irreversible mitochondrial, EC 2.1.2.10
   S_aminomethyldihydrolipoamide + 5 6 7 8 Tetrahydrofolate -> Dihydrolipoamide + 5 10 Methylenetetrahydrofolate + Ammonium  (mitochondrion)
   Genes: COBRAProtein520 [YALI0F02849g]

15. glycine cleavage complex lipoamide mitochondrial, EC 1.8.1, 1.8.1.4
   NAD+ + Dihydrolipoamide -> H + Nicotinamide adenine dinucleotide reduced + Lipoamide  (mitochondrion)
   Genes: COBRAProtein315 [YALI0D20768g]

16. glycine cleavage complex lipoylprotein mitochondrial, EC 1.4.4.2
   H + Glycine + Lipoylprotein <-> CO2 + S_Aminomethyldihydrolipoylprotein  (mitochondrion)
   Genes: COBRAProtein19 [YALI0A09856g]

17. glycine cleavage complex lipoylprotein irreversible mitochondrial, EC 2.1.2.10
   5 6 7 8 Tetrahydrofolate + S_Aminomethyldihydrolipoylprotein -> 5 10 Methylenetetrahydrofolate + Ammonium + Dihydrolipolprotein  (mitochondrion)
   Genes: COBRAProtein520 [YALI0F02849g]

18. glycine cleavage complex lipoylprotein mitochondrial, EC 1.8.1.4
   NAD+ + Dihydrolipolprotein <-> H + Nicotinamide adenine dinucleotide reduced + Lipoylprotein  (mitochondrion)
   Genes: COBRAProtein315 [YALI0D20768g]

19. glycine cleavage system mitochondrial, EC 1.4.4.2, 1.8.1.4, 2.1.2.10
   NAD+ + Glycine + 5 6 7 8 Tetrahydrofolate -> Nicotinamide adenine dinucleotide reduced + CO2 + 5 10 Methylenetetrahydrofolate + Ammonium  (mitochondrion)
   Genes: COBRAProtein520 [YALI0F02849g]

20. homoserine dehydrogenase NADH irreversible, EC 1.1.1.3
   H + L Aspartate 4 semialdehyde + Nicotinamide adenine dinucleotide reduced -> NAD+ + L_Homoserine  (cytoplasm)
   Genes: COBRAProtein235 [YALI0D01089g]

Subsystem: Glycine and Serine Metabolism